TCA cycle in Bacteroides luti DSM 26991
Subsystem of EMBL GEMs Bacteroides luti DSM 26991, a genome-scale metabolic model of Bacteroides luti DSM 26991. It holds 3 reactions and 5 genes.
The model file names no subsystems; reactions are grouped by the subsystem or pathway that their identifiers have in BiGG, VMH, KEGG or MetaCyc, so a group may be only a fragment of its pathway.

1. 2-oxoglutarate synthase (rev), EC 1.2.7.3
   2-Oxoglutarate + CoA + H+ + Oxidized ferredoxin → CO2 + Succinyl-CoA + Reduced ferredoxin  (cytosol)

2. Pyruvate carboxylase, EC 6.4.1.1
   ATP + Bicarbonate + Pyruvate → ADP + H+ + Oxaloacetate + Phosphate  (cytosol)
   Genes: WP_073401750.1 or (WP_073399048.1 and WP_073401806.1)

3. Pyruvate dehydrogenase (dihydrolipoamide dehydrogenase) reversible, EC 1.8.1.4
   NAD+ + Dihydrolipoamide → H+ + NADH + Lipoamide  (cytosol)
   Genes: WP_073400081.1 or WP_073400342.1

Genes: WP_073401750.1, WP_073399048.1, WP_073401806.1, WP_073400081.1, WP_073400342.1